Pyruvate metabolism in Staphylococcus aureus subsp aureus H19
Subsystem of AGORA2 Staphylococcus aureus subsp aureus H19, a genome-scale metabolic model of Staphylococcus aureus subsp aureus H19, version 2.01. It holds 22 reactions and 26 genes.

- Aminoacetaldehyde + H2O + NAD+ <-> Glycine + 2 H+ + NADH in the cytosol. aldehyde dehydrogenase (aminoacetaldehyde, nad[c]) (EC 1.2.1.3), encoded by SAUG_RS18425 or SAUG_RS19555.
- (R)-Acetoin + NAD+ -> Diacetyl + H+ + NADH in the cytosol. acetoin dehydrogenase (EC 1.1.1.5), encoded by SAUG_RS09010.
- CO2 + NADH + Succinyl-CoA -> 2-Oxoglutarate + CoA + NAD+ in the cytosol. 2-Oxogluterate synthase (EC 1.2.4.2, 1.8.1.4, 2.3.1.61), encoded by SAUG_RS15180 or SAUG_RS15175.
- D-Glyceraldehyde + H+ + NADH <-> Glycerol + NAD+ in the cytosol. alcohol dehydrogenase (glycerol) (EC 1.1.1.1), encoded by SAUG_RS09110 or SAUG_RS11450.
- glycerone + Phosphoenolpyruvate -> Dihydroxyacetone phosphate + Pyruvate in the cytosol. Dihydroxyacetone phosphotransferase (EC 2.7.1.121), encoded by SAUG_RS11680 or SAUG_RS11680 or SAUG_RS11675 or SAUG_RS11670.
- D-lactate + NAD+ <-> H+ + NADH + Pyruvate in the cytosol. D-Lactate Dehydrogenase (EC 1.1.1.28), encoded by SAUG_RS07810 or SAUG_RS07620.
- CoA + Pyruvate -> Acetyl-CoA + Formate in the cytosol. pyruvate formate lyase (EC 2.3.1.54), encoded by SAUG_RS09450 or SAUG_RS09455.
- Acetaldehyde + CoA + NAD+ <-> Acetyl-CoA + H+ + NADH in the cytosol. acetaldehyde dehydrogenase (acetylating) (EC 1.2.1.10), encoded by SAUG_RS09110.
- Acetyl-CoA + Carboxybiotin-carboxyl-carrier protein -> Holocarboxylase (biotin covalent bound to Lys residue of apoC) + Malonyl-CoA in the cytosol. Acetyl-CoA:carbon-dioxide ligase (ADP-forming) (EC 6.4.1.2), encoded by SAUG_RS16725 and SAUG_RS16730.
- Acetyl-CoA + phosphate <-> Acetyl phosphate + CoA in the cytosol. phosphotransacetylase (EC 2.3.1.8), encoded by SAUG_RS11305.
- Acetate + ATP <-> Acetyl phosphate + ADP in the cytosol. acetate kinase (EC 2.7.2.1), encoded by SAUG_RS16790.
- Acetyl phosphate + H2O -> Acetate + H+ + phosphate in the cytosol. acylphosphatase (2) (EC 3.6.1.7), encoded by SAUG_RS15135.
- H2O + Pyruvate + Ubiquinone-8 -> Acetate + CO2 + Ubiquinol-8 in the cytosol. pyruvate oxidase (EC 1.2.2.2), encoded by SAUG_RS07705 or SAUG_RS07705.
- H+ + Pyruvate -> Acetaldehyde + CO2 in the cytosol. pyruvate decarboxylase (EC 4.1.1.1), encoded by SAUG_RS09295.
- H2O + (R)-S-lactoylglutathionate(1-) -> Reduced glutathione + H+ + D-lactate in the cytosol. Hydroxyacylglutathione Hydrolase (EC 3.1.2.6), encoded by SAUG_RS15910.
- 2 Ferricytochrome c + D-lactate -> 2 Ferrocytochrome C + 2 H+ + Pyruvate in the cytosol. D-Lactate dehydrogenase irreversible (EC 1.1.2.4, 1.1.2.5), encoded by SAUG_RS07620 or SAUG_RS07810.
- D-lactate + Ubiquinone-8 -> Pyruvate + Ubiquinol-8 in the cytosol. D-lactate dehydrogenase (EC 1.1.2.4), encoded by SAUG_RS07620 or SAUG_RS07810.
- H2O + (S)-lactaldehyde + NAD+ -> 2 H+ + L-lactate + NADH in the cytosol. Lactaldehyde Dehydrogenase (EC 1.2.1.22), encoded by SAUG_RS09205.
- 2 Ferricytochrome c + L-lactate -> 2 Ferrocytochrome C + 2 H+ + Pyruvate in the cytosol. L-Lactate dehydrogenase, irreversible, encoded by SAUG_RS08030 or SAUG_RS09540.
- L-lactate + Ubiquinone-8 -> Pyruvate + Ubiquinol-8 in the cytosol. L-Lactate dehydrogenase (ubiquinone) (EC 1.1.2.3), encoded by SAUG_RS09540 or SAUG_RS08030.
- L-lactate + Menaquinone 8 -> Menaquinol 8 + Pyruvate in the cytosol. L-Lactate dehydrogenase (menaquinone) (EC 1.1.2.3), encoded by SAUG_RS08030 or SAUG_RS09540.
- L-malate + NADP+ -> CO2 + NADPH + Pyruvate in the cytosol. Malic Enzyme (NADP) (EC 1.1.1.40), encoded by SAUG_RS16735.